EMBL GEMs Numidum massiliense mt3: Glyoxylate and dicarboxylate metabolism
Organism: Numidum massiliense mt3
5 reactions and 5 genes.
The model file names no subsystems; reactions are grouped by the subsystem or pathway that their identifiers have in BiGG, VMH, KEGG or MetaCyc, so a group may be only a fragment of its pathway.

1. Glycolate oxidase, EC 1.1.3.15
   Glycolate + O2 → Glyoxylate + Hydrogen peroxide  (cytosol)
   Genes: WP_054951289.1

2. Glyoxylate oxidase
   Glyoxylate + H2O + NAD+ → 2 H+ + NADH + Oxalate  (cytosol)
   Genes: WP_054950483.1

3. Glyoxylate dehydrogenase, EC 1.2.3.5
   Glyoxylate + H2O + O2 → H+ + Hydrogen peroxide + Oxalate  (cytosol)
   Genes: WP_054950371.1

4. Serine-glyoxilate aminotransferase, EC 2.6.1.45
   Glyoxylate + L-Serine ⇌ Glycine + Hydroxypyruvate  (cytosol)
   Genes: WP_054951524.1

5. Glycine oxidase, EC 1.4.3.19, 1.4.3.3
   Glycine + H2O + O2 → Glyoxylate + Hydrogen peroxide + Ammonium  (cytosol)
   Genes: WP_054950603.1